Nitrotoluene degradation in Shewanella pealeana (strain ATCC 700345 / ANG-SQ1)
Subsystem of Path2Models BMID000000141049, a genome-scale metabolic model of Shewanella pealeana (strain ATCC 700345 / ANG-SQ1). It holds 3 reactions and 3 genes.
The model assigns no subsystems; reactions are grouped by the KEGG pathway of their KEGG reaction, so a group may be only a fragment of its pathway. Arrows are two-way because the pipeline did not curate directions.

1. R08042 (MNXR17785_i), EC 1.-.-.-
   H2O + 2-hydroxylamino-4,6-dinitrotoluene + 2 NAD(+) <=> 2 H(+) + 2 NADH(2-) + 2,4,6-trinitrotoluene  (intracellular)
   Genes: Spea_1245 or Spea_2132 or Spea_2510

2. R08017 (MNXR17762_i), EC 1.-.-.-
   2 H(+) + 2 NADH(2-) + 2,4,6-trinitrotoluene <=> 4-hydroxylamino-2,6-dinitrotoluene + H2O + 2 NAD(+)  (intracellular)
   Genes: Spea_1245 or Spea_2132 or Spea_2510

3. R08014 (MNXR8970_i), EC 1.-.-.-, 1.7.1.-
   2 H(+) + 2,4,6-trinitrotoluene + 2 NADPH <=> 4-hydroxylamino-2,6-dinitrotoluene + H2O + 2 NADP(+)  (intracellular)
   Genes: Spea_1245 or Spea_2132 or Spea_2510